A KEGG organism pathway
Organism: Bacillus anthracis HYU01 (Prokaryotes > Bacteria > Bacilli > Bacillus)
Derived from the reference map by orthology, which does not show that the pathway is active here.

## Reaction sequence 1
Step 1: Pyruvate + Thiamin diphosphate => 2-(alpha-Hydroxyethyl)thiamine diphosphate. Pyruvate + Thiamin diphosphate <=> 2-(alpha-Hydroxyethyl)thiamine diphosphate + CO2 (R00014, EC 1.2.4.1). Catalysed by pyruvate dehydrogenase E1 component subunit alpha: HYU01_20460; pyruvate dehydrogenase E1 component subunit beta: HYU01_20455.
Step 2: 2-(alpha-Hydroxyethyl)thiamine diphosphate + Enzyme N6-(lipoyl)lysine <=> [Dihydrolipoyllysine-residue acetyltransferase] S-acetyldihydrolipoyllysine + Thiamin diphosphate (R03270, EC 1.2.4.1). Catalysed by pyruvate dehydrogenase E1 component subunit alpha: HYU01_20460; pyruvate dehydrogenase E1 component subunit beta: HYU01_20455.
Step 3: [Dihydrolipoyllysine-residue acetyltransferase] S-acetyldihydrolipoyllysine <=> Acetyl-CoA + Enzyme N6-(dihydrolipoyl)lysine. Acetyl-CoA + Enzyme N6-(dihydrolipoyl)lysine <=> CoA + [Dihydrolipoyllysine-residue acetyltransferase] S-acetyldihydrolipoyllysine (R02569, EC 2.3.1.12). Catalysed by pyruvate dehydrogenase E2 component (dihydrolipoyllysine-residue acetyltransferase): HYU01_13755, HYU01_20450.
- Alternative to steps 1-3: Pyruvate => Acetyl-CoA. Pyruvate + CoA + NAD+ <=> Acetyl-CoA + CO2 + NADH + H+ (R00209, EC 1.2.1.104). Catalysed by pyruvate dehydrogenase E1 component subunit alpha: HYU01_20460; pyruvate dehydrogenase E1 component subunit beta: HYU01_20455; dihydrolipoyl dehydrogenase: acoL (HYU01_13750), HYU01_20445, HYU01_21405; pyruvate dehydrogenase E2 component (dihydrolipoyllysine-residue acetyltransferase): HYU01_13755, HYU01_20450. Alternatively: 2 Reduced ferredoxin + Acetyl-CoA + CO2 + 2 H+ <=> 2 Oxidized ferredoxin + Pyruvate + CoA (R01196, EC 1.2.7.11). Catalysed by 2-oxoglutarate/2-oxoacid ferredoxin oxidoreductase subunit alpha: HYU01_19105; 2-oxoglutarate/2-oxoacid ferredoxin oxidoreductase subunit beta: HYU01_19100.
Step 4: Enzyme N6-(dihydrolipoyl)lysine <=> Enzyme N6-(lipoyl)lysine. Enzyme N6-(dihydrolipoyl)lysine + NAD+ <=> Enzyme N6-(lipoyl)lysine + NADH + H+ (R07618, EC 1.8.1.4). Catalysed by dihydrolipoyl dehydrogenase: acoL, HYU01_20445, HYU01_21405.

## Reaction sequence 2
Step 1: Acetyl-CoA <=> Acetyl phosphate. Acetyl-CoA + Orthophosphate <=> CoA + Acetyl phosphate (R00230, EC 2.3.1.8). Catalysed by phosphate acetyltransferase: eutD (HYU01_27510).
Step 2: Acetyl phosphate <=> Acetate. ATP + Acetate <=> ADP + Acetyl phosphate (R00315, EC 2.7.2.1). Catalysed by acetate kinase: HYU01_23820.

## Further reactions
- Oxaloacetate <=> (S)-Malate. (S)-Malate + NAD+ <=> Oxaloacetate + NADH + H+ (R00342, EC 1.1.1.37). Catalysed by malate dehydrogenase: HYU01_23570.
- Phosphoenolpyruvate => Pyruvate. ATP + Pyruvate <=> ADP + Phosphoenolpyruvate (R00200, EC 2.7.1.40). Catalysed by pyruvate kinase: HYU01_23605, HYU01_16590.
- Acetyl-CoA + Formate <=> Pyruvate. Acetyl-CoA + Formate <=> CoA + Pyruvate (R00212, EC 2.3.1.54). Catalysed by formate C-acetyltransferase: HYU01_02710.
- Acetate <=> Acetyl adenylate. ATP + Acetate <=> Diphosphate + Acetyl adenylate (R00316, EC 6.2.1.1). Catalysed by acetyl-CoA synthetase: HYU01_12670, HYU01_23860, HYU01_23945.
- Acetyl adenylate <=> Acetyl-CoA. Acetyl adenylate + CoA <=> AMP + Acetyl-CoA (R00236, EC 6.2.1.1). Catalysed by acetyl-CoA synthetase: HYU01_12670, HYU01_23860, HYU01_23945.
- Acetyl-CoA => Acetoacetyl-CoA. 2 Acetyl-CoA <=> CoA + Acetoacetyl-CoA (R00238, EC 2.3.1.9). Catalysed by acetyl-CoA C-acetyltransferase: HYU01_27295, HYU01_20720, HYU01_18010.
- Acetyl-CoA => (S)-Malate. (S)-Malate + CoA <=> Acetyl-CoA + H2O + Glyoxylate (R00472, EC 2.3.3.9). Catalysed by malate synthase: HYU01_05880.
- (S)-Malate <=> Pyruvate. (S)-Malate + NAD+ <=> Pyruvate + CO2 + NADH + H+ (R00214, EC 1.1.1.38). Catalysed by malate dehydrogenase (oxaloacetate-decarboxylating): HYU01_03150, HYU01_09040, HYU01_15500, HYU01_23630.
- Pyruvate => Oxaloacetate. ATP + Pyruvate + HCO3- <=> ADP + Orthophosphate + Oxaloacetate (R00344, EC 6.4.1.1). Catalysed by pyruvate carboxylase: HYU01_20335.
- Acetate <=> Acetyl-CoA. Succinyl-CoA + Acetate <=> Acetyl-CoA + Succinate (R10343, EC 2.8.3.18). Catalysed by succinyl-CoA:acetate CoA-transferase: HYU01_09355.
- Acetyl-CoA => Malonyl-CoA. ATP + Acetyl-CoA + HCO3- <=> ADP + Orthophosphate + Malonyl-CoA (R00742, EC 6.4.1.2). Catalysed by acetyl-CoA carboxylase, biotin carboxylase subunit: HYU01_12645, HYU01_21510; acetyl-CoA carboxylase carboxyl transferase subunit alpha: HYU01_23615; acetyl-CoA carboxylase carboxyl transferase subunit beta: HYU01_23620; acetyl-CoA carboxylase biotin carboxyl carrier protein: HYU01_12650, HYU01_21515.
- Acetyl-CoA => alpha-Isopropylmalate. alpha-Isopropylmalate + CoA <=> Acetyl-CoA + 3-Methyl-2-oxobutanoic acid + H2O (R01213, EC 2.3.3.13). Catalysed by 2-isopropylmalate synthase: HYU01_07200.
- (R)-Lactate => Pyruvate. (R)-Lactate + 2 Ferricytochrome c <=> Pyruvate + 2 Ferrocytochrome c + 2 H+ (R00197, EC 1.1.2.4). Catalysed by D-lactate dehydrogenase (cytochrome): HYU01_17490.
- Oxaloacetate <=> Phosphoenolpyruvate. ATP + Oxaloacetate <=> ADP + Phosphoenolpyruvate + CO2 (R00341, EC 4.1.1.49). Catalysed by phosphoenolpyruvate carboxykinase (ATP): HYU01_24450.
- Phosphoenolpyruvate => Pyruvate. Nucleoside triphosphate + Pyruvate <=> NDP + Phosphoenolpyruvate (R02320, EC 2.7.1.40). Catalysed by pyruvate kinase: HYU01_23605, HYU01_16590.
- (S)-Malate <=> Fumarate. (S)-Malate <=> Fumarate + H2O (R01082, EC 4.2.1.2). Catalysed by fumarate hydratase, class I: HYU01_02275; fumarate hydratase, class II: HYU01_08890.
- (S)-Malate <=> Oxaloacetate. (S)-Malate + FAD <=> Oxaloacetate + FADH2 (R01257, EC 1.1.5.4). Catalysed by malate dehydrogenase (quinone): HYU01_14710.
- (S)-Lactate <=> Pyruvate. (S)-Lactate + NAD+ <=> Pyruvate + NADH + H+ (R00703, EC 1.1.1.27). Catalysed by L-lactate dehydrogenase: HYU01_09645, HYU01_24955, ldh (HYU01_25620).
- Acetaldehyde <=> Acetyl-CoA. Acetaldehyde + CoA + NAD+ <=> Acetyl-CoA + NADH + H+ (R00228, EC 1.2.1.10). Catalysed by acetaldehyde dehydrogenase / alcohol dehydrogenase: HYU01_22430.
- Acetaldehyde <=> Acetate. Acetaldehyde + NAD+ + H2O <=> Acetate + NADH + H+ (R00710, EC 1.2.1.3). Catalysed by aldehyde dehydrogenase (NAD+): HYU01_14035, HYU01_06610, HYU01_17660.
- Ethanol <=> Acetaldehyde. Ethanol + NAD+ <=> Acetaldehyde + NADH + H+ (R00754, EC 1.1.1.1). Catalysed by alcohol dehydrogenase: HYU01_12840, HYU01_17450, HYU01_11080; S-(hydroxymethyl)glutathione dehydrogenase / alcohol dehydrogenase: HYU01_15435; acetaldehyde dehydrogenase / alcohol dehydrogenase: HYU01_22430; alcohol dehydrogenase, propanol-preferring: adhP (HYU01_11305).
- (R)-S-Lactoylglutathione => (R)-Lactate. (R)-S-Lactoylglutathione + H2O <=> Glutathione + (R)-Lactate (R01736, EC 3.1.2.6). Catalysed by hydroxyacylglutathione hydrolase: HYU01_12600, HYU01_21885.
- Methylglyoxal <=> (S)-Lactaldehyde. (S)-Lactaldehyde + NADP+ <=> Methylglyoxal + NADPH + H+ (R02260, EC 1.1.1.283). Catalysed by methylglyoxal/glyoxal reductase: HYU01_21095, HYU01_16885, HYU01_01090, HYU01_25950.
- (R)-S-Lactoylglutathione <=> Methylglyoxal. (R)-S-Lactoylglutathione <=> Glutathione + Methylglyoxal (R02530, EC 4.4.1.5). Catalysed by lactoylglutathione lyase: HYU01_26630, HYU01_10560, HYU01_15800, HYU01_14885, HYU01_16670.

## Other genes on the map
- HYU01_25125: bifunctional glyoxylate/hydroxypyruvate reductase B [K00090; EC 1.1.1.79, 1.1.1.81, 1.1.1.215]

The pathway described above: Pyruvate metabolism - Bacillus anthracis HYU01
KEGG pathway banh00620
Class: Metabolism > Carbohydrate metabolism

## Modules complete in this genome
- Phosphate acetyltransferase-acetate kinase pathway, acetyl-CoA => acetate (M00579)
- Pyruvate oxidation, pyruvate => acetyl-CoA (M00307)
